One subsystem of 1287066.3 (emmamglass/Bacterial_Pathogens_GENRE_Database), a genome-scale metabolic model of Enterococcus faecalis DENG1: 79 reactions and 92 genes.
The model file names no subsystems; reactions are grouped by the subsystem or pathway that their identifiers have in BiGG, VMH, KEGG or MetaCyc, so a group may be only a fragment of its pathway.
Gene identifiers with a prefix, such as efn:DENG_01891, appear to be sequence matches in KEGG and can belong to other species.

reaction | equation | compartment | EC | gene rule | PMID
OPRT | Orotidylic acid + PPi + H+ <-> PRPP + Orotate | cytosol | 2.4.2.10 | efn:DENG_01891 | -
UMP diphosphorylase | Uracil + PRPP -> PPi + H+ + UMP | cytosol | 2.4.2.9 | efa:EF1721 or efa:EF2549 | -
Rxnqt-4150 | H2O + UMP -> Uridine + Phosphate | cytosol | 3.1.3.5 | pbd:PBOR_07540 or pste:PSTEL_07250 or gwc:GWCH70_2912 or efa:EF0062 or nmk:CHR53_23625 or efl:EF62_0447 or bana:BARAN1_0251 | -
Uridine:Phosphate Alpha-D-Ribosyltransferase | Phosphate + Uridine <-> Uracil + Ribose 1-phosphate | cytosol | 2.4.2.2, 2.4.2.3 | efa:EF0173 | -
deoxyuridine:orthophosphate 2-deoxy-D-ribosyltransferase | Phosphate + Deoxyuridine <-> Uracil + deoxyribose-1-phosphate | cytosol | 2.4.2.1, 2.4.2.23, 2.4.2.3 | efl:EF62_0561 or efa:EF0173 or efa:EF0186 | -
Thymidine:Phosphate Deoxy-Alpha-D-Ribosyltransferase | Phosphate + Thymidine <-> deoxyribose-1-phosphate + Thymine | cytosol | 2.4.2.2, 2.4.2.4 | efa:EF0173 | -
5-Methylcytosine aminohydrolase | 5-Methylcytosine + H2O + H+ <-> Thymine + NH3 | cytosol | 3.5.4.1 | goq:ACH46_04845 or ppuu:PputUW4_02333 or pcaf:DSC91_001055 or efn:DENG_00378 | -
Cytidine:orthophosphate alpha-D-ribosyltransferase | Cytosine + Ribose 1-phosphate -> Phosphate + Cytidine | cytosol | 2.4.2.2 | efa:EF0173 | -
Cytidine Deaminase | H2O + H+ + Cytidine <-> NH3 + Uridine | cytosol | 3.5.4.5 | efl:EF62_1037 or efa:EF0175 or sagp:V193_04415 | -
ITP:uridine 5'-phosphotransferase | ITP + Uridine <-> H+ + IDP + UMP | cytosol | 2.7.1.48 | efa:EF0825 | -
ITP:cytidine 5'-phosphotransferase | ITP + Cytidine <-> CMP + H+ + IDP | cytosol | 2.7.1.48 | efa:EF0825 | -
Ump Kinase | ATP + H+ + UMP <-> ADP + UDP | cytosol | 2.7.4.14, 2.7.4.22, 2.7.4.4 | efi:OG1RF_11831 or efa:EF1547 | -
dUTP:uridine 5'-phosphotransferase | Uridine + dUTP <-> H+ + UMP + dUDP | cytosol | 2.7.1.48 | efa:EF0825 | -
dGTP:uridine 5'-phosphotransferase | dGTP + Uridine <-> H+ + UMP + dGDP | cytosol | 2.7.1.48 | efa:EF0825 | -
GTP:uridine 5'-phosphotransferase | GTP + Uridine <-> GDP + H+ + UMP | cytosol | 2.7.1.48 | efa:EF0825 | -
UTP:uridine 5'-phosphotransferase | UTP + Uridine <-> UDP + H+ + UMP | cytosol | 2.7.1.48 | efa:EF0825 | -
dCTP:uridine 5'-phosphotransferase | Uridine + dCTP <-> H+ + UMP + dCDP | cytosol | 2.7.1.48 | efa:EF0825 | -
dTTP:uridine 5'-phosphotransferase | Uridine + TTP <-> H+ + UMP + dTDP | cytosol | 2.7.1.48 | efa:EF0825 | -
ATP:uridine 5'-phosphotransferase | ATP + Uridine <-> ADP + H+ + UMP | cytosol | 2.7.1.48 | efa:EF0825 | -
dATP:uridine 5'-phosphotransferase | dATP + Uridine <-> H+ + UMP + dADP | cytosol | 2.7.1.48 | efa:EF0825 | -
dATP:cytidine 5'-phosphotransferase | dATP + Cytidine <-> CMP + H+ + dADP | cytosol | 2.7.1.48 | efa:EF0825 | -
Thymidylate Kinase | dTMP + ATP + H+ <-> dTDP + ADP | cytosol | 2.7.4.12, 2.7.4.13, 2.7.4.9 | ace:Acel_1971 or efa:EF2764 | -
Dtdp Phosphotransferase | ATP + dTDP <-> ADP + TTP | cytosol | 2.7.4.6 | efi:OG1RF_10769 | -
dTTP:cytidine 5'-phosphotransferase | TTP + Cytidine <-> CMP + H+ + dTDP | cytosol | 2.7.1.48 | efa:EF0825 | -
2'-Deoxycytidine diphosphate:oxidized-thioredoxin 2'-oxidoreductase | CDP + trdrd <-> dCDP + H2O + trdox | cytosol | 1.17.4.1 | jpo:G7058_09485 or efa:EF0470 or efn:DENG_00460 or apc:HIMB59_00005020 | -
Dcdp Phosphotransferase | ATP + dCDP <-> ADP + dCTP | cytosol | 2.7.4.6 | efi:OG1RF_10769 | -
dCTP nucleotidohydrolase | dCTP + H2O -> PPi + 2 H+ + dCMP | cytosol | 3.6.1.12, 3.6.1.65, 3.6.1.9 | msx:AU14_02600 | -
5'-Nucleotidase (Dcmp) | dCMP + H2O -> Deoxycytidine + Phosphate | cytosol | 3.1.3.-, 3.1.3.5 | pbd:PBOR_07540 or pste:PSTEL_07250 or gwc:GWCH70_2912 or efa:EF0062 or nmk:CHR53_23625 or efl:EF62_0447 or bana:BARAN1_0251 | -
Deoxycytidine aminohydrolase | H2O + H+ + Deoxycytidine <-> NH3 + Deoxyuridine | cytosol | 3.5.4.14, 3.5.4.5 | efl:EF62_1037 or efa:EF0175 or sagp:V193_04415 | -
ATP:deoxyuridine 5'-phosphotransferase | ATP + Deoxyuridine <-> ADP + H+ + dUMP | cytosol | 2.7.1.21 | efn:DENG_02491 | -
ATP:dUMP phosphotransferase | dUMP + ATP + H+ <-> dUDP + ADP | cytosol | 2.7.4.4, 2.7.4.9 | ace:Acel_1971 or efa:EF2764 | -
2'-Deoxyuridine 5'-diphosphate:oxidized-thioredoxin | UDP + trdrd <-> H2O + dUDP + trdox | cytosol | 1.17.4.1 | jpo:G7058_09485 or efa:EF0470 or efn:DENG_00460 or apc:HIMB59_00005020 | -
Dudp Phosphotransferase | ATP + dUDP <-> ADP + dUTP | cytosol | 2.7.4.6 | efi:OG1RF_10769 | -
Dutp Pyrophosphatase | dUTP + H2O -> PPi + 2 H+ + dUMP | cytosol | 3.6.1.19, 3.6.1.23 | ntr:B0W44_04475 or efl:EF62_0319 or efl:EF62_0429 or gct:GC56T3_0826 or hadh:FRZ61_49710 | -
5'-Nucleotidase (Dump) | H2O + dUMP -> Deoxyuridine + Phosphate | cytosol | 3.1.3.5 | pbd:PBOR_07540 or pste:PSTEL_07250 or gwc:GWCH70_2912 or efa:EF0062 or nmk:CHR53_23625 or efl:EF62_0447 or bana:BARAN1_0251 | -
5,10-Methylenetetrahydrofolate:dUMP C-methyltransferase | 5-10-Methylenetetrahydrofolate + dUMP -> Dihydrofolate + dTMP | cytosol | 2.1.1.45 | efn:DENG_01743 | -
5'-nucleotidase (dTMP) | H2O + dTMP -> Thymidine + Phosphate | cytosol | 3.1.3.35, 3.1.3.5 | pbd:PBOR_07540 or pste:PSTEL_07250 or gwc:GWCH70_2912 or efa:EF0062 or nmk:CHR53_23625 or efl:EF62_0447 or bana:BARAN1_0251 | -
ATP:thymidine 5'-phosphotransferase | Thymidine + ATP <-> dTMP + ADP + H+ | cytosol | 2.7.1.21 | efn:DENG_02491 | -
Dcmp Aminohydrolase | H2O + H+ + dCMP <-> NH3 + dUMP | cytosol | 3.5.4.12 | efa:EF2448 | -
dUTP:cytidine 5'-phosphotransferase | dUTP + Cytidine <-> CMP + H+ + dUDP | cytosol | 2.7.1.48 | efa:EF0825 | -
Thioredoxin Reductase (Nadph) | NADPH + H+ + trdox <-> NADP + trdrd | cytosol | 1.6.4.5, 1.8.1.9 | elm:ELI_0642 or chrz:CO230_04525 or camu:CA2015_1308 or tum:CBW65_19860 or efa:EF1338 or sphz:E3D81_00260 or efl:EF62_2892 or tfa:BW733_11380 | -
Cytidylate Kinase | ATP + H+ + dCMP <-> ADP + dCDP | cytosol | 2.7.4.14, 2.7.4.25 | efa:EF1547 | -
dCDP nucleotidohydrolase | H2O + dCDP -> Phosphate + 2 H+ + dCMP | cytosol | 3.6.1.12, 3.6.1.6 | msx:AU14_02600 | -
dCTP:cytidine 5'-phosphotransferase | dCTP + Cytidine <-> CMP + H+ + dCDP | cytosol | 2.7.1.48 | efa:EF0825 | -
dGTP:cytidine 5'-phosphotransferase | dGTP + Cytidine <-> CMP + H+ + dGDP | cytosol | 2.7.1.48 | efa:EF0825 | -
UTP:cytidine 5'-phosphotransferase | UTP + Cytidine <-> UDP + CMP + H+ | cytosol | 2.7.1.48 | efa:EF0825 | -
ATP:cytidine 5'-phosphotransferase | ATP + Cytidine <-> ADP + CMP + H+ | cytosol | 2.7.1.-, 2.7.1.213, 2.7.1.48 | efa:EF0825 | -
GTP:cytidine 5'-phosphotransferase | GTP + Cytidine <-> GDP + CMP + H+ | cytosol | 2.7.1.-, 2.7.1.48 | efa:EF0825 | -
(S)-Dihydroorotate:Nad+ Oxidoreductase | NAD + S-Dihydroorotate <-> NADH + H+ + Orotate | cytosol | 1.3.1.14, 1.3.3.2 | efs:EFS1_1469 or tsu:Tresu_2513 or mwo:MWSIV6_1605 | -
Deoxycytidine Triphosphate:Dna Deoxynucleotidyltransferase (Dna-Directed) | PPi -> dCTP | cytosol | 2.7.7.7 | efn:DENG_00926 or efn:DENG_01177 or dau:Daud_0562 or efa:EF0002 or gen:GM3709_1375 or efl:EF62_2567 or rgn:RGna_12450 or efa:EF2762 or rrs:RoseRS_1899 or sti:Sthe_0940 or mbd:MEBOL_000070 or efa:EF2736 or ttk:TST_0380 or efa:EF2781 or aaxa:NCTC10138_00417 or kbs:EPA93_43445 or ban:BA_0019 or efa:EF2446 | -
Deoxythymidine Triphosphate:Dna Deoxynucleotidyltransferase (Dna-Directed) | PPi -> TTP | cytosol | 2.7.7.7 | efn:DENG_00926 or efn:DENG_01177 or dau:Daud_0562 or efa:EF0002 or gen:GM3709_1375 or efl:EF62_2567 or rgn:RGna_12450 or efa:EF2762 or rrs:RoseRS_1899 or sti:Sthe_0940 or mbd:MEBOL_000070 or efa:EF2736 or ttk:TST_0380 or efa:EF2781 or aaxa:NCTC10138_00417 or kbs:EPA93_43445 or ban:BA_0019 or efa:EF2446 | -
UTP:RNA uridylyltransferase | PPi -> UTP | cytosol | 2.7.7.48, 2.7.7.52, 2.7.7.6 | asac:ATHSA_0072 or efl:EF62_0295 or efa:EF3237 or efl:EF62_0603 or efl:EF62_1596 or efl:EF62_0196 or coo:CCU_27490 | -
CTP synthase | H2O + ATP + L-Glutamine + UTP -> ADP + Phosphate + L-Glutamate + CTP + 2 H+ | cytosol | 6.3.4.2 | efa:EF1147 | -
ATP:CDP phosphotransferase | ATP + CDP <-> ADP + CTP | cytosol | 2.7.4.6 | efi:OG1RF_10769 | -
Utp:Ammonia Ligase (Adp-Forming) | ATP + NH3 + UTP -> ADP + Phosphate + CTP + 2 H+ | cytosol | 6.3.4.2 | efa:EF1147 | -
ATP:UDP phosphotransferase | ATP + UDP <-> ADP + UTP | cytosol | 2.7.4.6 | efi:OG1RF_10769 | -
Ctp:Rna Cytidylyltransferase (Dna-Directed) | PPi -> CTP | cytosol | 2.7.7.48, 2.7.7.6 | asac:ATHSA_0072 or efl:EF62_0295 or efa:EF3237 or efl:EF62_0603 or efl:EF62_1596 or efl:EF62_0196 or coo:CCU_27490 | -
Cytidine-5'-Monophosphate Phosphohydrolase | H2O + CMP -> Cytidine + Phosphate | cytosol | 3.1.3.5, 3.1.3.91 | pbd:PBOR_07540 or pste:PSTEL_07250 or gwc:GWCH70_2912 or efa:EF0062 or nmk:CHR53_23625 or efl:EF62_0447 or bana:BARAN1_0251 | -
Polyribonucleotide:Phosphate Uridylyltransferase | Phosphate -> UDP | cytosol | 2.7.7.8 | bprs:CK3_16960 or pbq:C3V37_00190 or efl:EF62_0140 | -
Polyribonucleotide:Phosphate Cytidylyltransferase | Phosphate -> CDP | cytosol | 2.7.7.8 | bprs:CK3_16960 or pbq:C3V37_00190 or efl:EF62_0140 | -
Cytidylate Kinase | ATP + CMP + H+ <-> ADP + CDP | cytosol | 2.7.4.14, 2.7.4.25 | efa:EF1547 | -
Dihydropyrimidinase | Hydrouracil + H2O <-> 3-Ureidopropanoate + H+ | cytosol | 3.5.2.2 | efl:EF62_2749 | -
Beta-ureidopropionase | H2O + 2 H+ + 3-Ureidopropanoate -> CO2 + NH3 + beta-Alanine | cytosol | 3.5.1.6 | rge:RGE_10000 | -
5,6-Dihydrothymine amidohydrolase | Dihydrothymine + H2O <-> 3-Ureidoisobutyrate + H+ | cytosol | 3.5.2.2 | efl:EF62_2749 | -
3-Ureidoisobutyrate amidohydrolase | H2O + 2 H+ + 3-Ureidoisobutyrate -> L-3-Amino-isobutyrate + CO2 + NH3 | cytosol | 3.5.1.6 | rge:RGE_10000 | -
CARBPSYN-RXN | H2O + 2 ATP + L-Glutamine + H2CO3 -> 2 ADP + Phosphate + L-Glutamate + 2 H+ + Carbamoylphosphate | cytosol | 6.3.5.5 | efs:EFS1_1472 or efs:EFS1_1471 or haxi:HAALTHF_04080n | -
ASPCARBTRANS-RXN | L-Aspartate + Carbamoylphosphate -> Phosphate + H+ + N-Carbamoyl-L-aspartate | cytosol | 2.1.3.2 | efa:EF1719 | -
Dihydroorotase | N-Carbamoyl-L-aspartate + H+ <-> H2O + S-Dihydroorotate | cytosol | 3.5.2.3 | efs:EFS1_1473 or efi:OG1RF_10568 | -
Dihydroorotate Dehydrogenase (Ambiguous) | S-Dihydroorotate + O2 -> H2O2 + Orotate | cytosol | 1.3.3.1, 1.3.98.1 | efa:EF0285 | -
Cytosine aminohydrolase | Cytosine + H2O + H+ -> NH3 + Uracil | cytosol | 3.5.4.1 | goq:ACH46_04845 or ppuu:PputUW4_02333 or pcaf:DSC91_001055 or efn:DENG_00378 | -
2',3'-Cyclic UMP 3'-nucleotidohydrolase | 2',3'-Cyclic UMP + H2O <-> 3'-UMP + H+ | cytosol | 3.1.4.16 | efi:OG1RF_12202 or efa:EF0062 or nmk:CHR53_23625 or efl:EF62_0447 | -
3'-nucleotidase (3'-UMP) | H2O + 3'-UMP -> Phosphate + Uridine | cytosol | 3.1.3.6 | efi:OG1RF_12202 or efa:EF0062 or nmk:CHR53_23625 or efl:EF62_0447 | -
2',3'-Cyclic CMP 3'-nucleotidohydrolase | 2',3'-Cyclic CMP + H2O <-> 3'-CMP + H+ | cytosol | 3.1.4.16 | efi:OG1RF_12202 or efa:EF0062 or nmk:CHR53_23625 or efl:EF62_0447 | -
3'-nucleotidase (3'-cMP) | H2O + 3'-CMP -> Phosphate + Cytidine | cytosol | 3.1.3.6 | efi:OG1RF_12202 or efa:EF0062 or nmk:CHR53_23625 or efl:EF62_0447 | -
Atp:2'-Deoxy-5-Hydroxymethylcytidine-5'-Diphosphate Phosphotransferase | 2'-Deoxy-5-hydroxymethylcytidine-5'-diphosphate + ATP <-> 2'-Deoxy-5-hydroxymethylcytidine-5'-triphosphate + ADP | cytosol | 2.7.4.6 | efi:OG1RF_10769 | -
ODCase | H+ + Orotidylic acid -> CO2 + UMP | cytosol | 4.1.1.23 | efs:EFS1_1468 | -
(Z)-3-ureidoacrylate-peracid amidohydrolase | (2Z)-3-(carbamoylamino)prop-2-eneperoxoic acid + H2O <-> (2Z)-3-aminoprop-2-eneperoxoic acid + H+ + Carbamate | cytosol | 3.5.1.-, 3.5.1.110 | aru:ASPU41_07755 | -
Ureidoacrylate Amidohydrolase | (2Z)-3-(carbamoylamino)prop-2-enoate + H2O -> (2Z)-3-aminoprop-2-enoate + H+ + Carbamate | cytosol | 3.5.1.110 | aru:ASPU41_07755 | -
R09982 | (2Z)-3-aminoprop-2-enoate -> (2Z)-3-aminoprop-2-eneperoxoic acid | cytosol | - | kvl:KVU_1874 | -

Subsystem: Pyrimidine metabolism